A KEGG organism pathway
Organism: Aquicella siphonis (Prokaryotes > Bacteria > other Gammaproteobacteria > Aquicella)
The steps and any description are KEGG's general ones. This genome's genes are matched to them by orthology.

Reaction sequence 1:
1) Acetyl-[acyl-carrier protein] + Malonyl-[acyl-carrier protein] => Acetoacetyl-[acp]. Acetyl-[acyl-carrier protein] + Malonyl-[acyl-carrier protein] <=> Acetoacetyl-[acp] + CO2 + Acyl-carrier protein (R04355, EC 2.3.1.179). Catalysed by 3-oxoacyl-[acyl-carrier-protein] synthase II: fabF (AQUSIP_12180).
2) Acetoacetyl-[acp] => (3R)-3-Hydroxybutanoyl-[acyl-carrier protein]. (3R)-3-Hydroxybutanoyl-[acyl-carrier protein] + NADP+ <=> Acetoacetyl-[acp] + NADPH + H+ (R04533, EC 1.1.1.100). Catalysed by 3-oxoacyl-[acyl-carrier protein] reductase: fabG_2 (AQUSIP_12200).
3) (3R)-3-Hydroxybutanoyl-[acyl-carrier protein] => But-2-enoyl-[acyl-carrier protein]. (3R)-3-Hydroxybutanoyl-[acyl-carrier protein] <=> But-2-enoyl-[acyl-carrier protein] + H2O (R04428, EC 4.2.1.59). Catalysed by 3-hydroxyacyl-[acyl-carrier-protein] dehydratase: fabZ (AQUSIP_06170).
4) But-2-enoyl-[acyl-carrier protein] => Butyryl-[acp]. Butyryl-[acp] + NAD+ <=> But-2-enoyl-[acyl-carrier protein] + NADH + H+ (R04429, EC 1.3.1.9). Catalysed by enoyl-[acyl-carrier protein] reductase / trans-2-enoyl-CoA reductase (NAD+): AQUSIP_01950.
5) Butyryl-[acp] + Malonyl-[acyl-carrier protein] => 3-Oxohexanoyl-[acp]. Butyryl-[acp] + Malonyl-[acyl-carrier protein] <=> 3-Oxohexanoyl-[acp] + CO2 + Acyl-carrier protein (R04952, EC 2.3.1.179). Catalysed by 3-oxoacyl-[acyl-carrier-protein] synthase II: fabF.
6) 3-Oxohexanoyl-[acp] => (3R)-3-Hydroxyhexanoyl-[acyl-carrier protein]. (3R)-3-Hydroxyhexanoyl-[acyl-carrier protein] + NADP+ <=> 3-Oxohexanoyl-[acp] + NADPH + H+ (R04953, EC 1.1.1.100). Catalysed by 3-oxoacyl-[acyl-carrier protein] reductase: fabG_2.
7) (3R)-3-Hydroxyhexanoyl-[acyl-carrier protein] => trans-Hex-2-enoyl-[acp]. (3R)-3-Hydroxyhexanoyl-[acyl-carrier protein] <=> trans-Hex-2-enoyl-[acp] + H2O (R04954, EC 4.2.1.59). Catalysed by 3-hydroxyacyl-[acyl-carrier-protein] dehydratase: fabZ.
8) trans-Hex-2-enoyl-[acp] => Hexanoyl-[acp]. Hexanoyl-[acp] + NAD+ <=> trans-Hex-2-enoyl-[acp] + NADH + H+ (R04955, EC 1.3.1.9). Catalysed by enoyl-[acyl-carrier protein] reductase / trans-2-enoyl-CoA reductase (NAD+): AQUSIP_01950.
9) Hexanoyl-[acp] + Malonyl-[acyl-carrier protein] => 3-Oxooctanoyl-[acp]. Hexanoyl-[acp] + Malonyl-[acyl-carrier protein] <=> 3-Oxooctanoyl-[acp] + CO2 + Acyl-carrier protein (R04957, EC 2.3.1.179). Catalysed by 3-oxoacyl-[acyl-carrier-protein] synthase II: fabF.
10) 3-Oxooctanoyl-[acp] => (3R)-3-Hydroxyoctanoyl-[acyl-carrier protein]. (3R)-3-Hydroxyoctanoyl-[acyl-carrier protein] + NADP+ <=> 3-Oxooctanoyl-[acp] + NADPH + H+ (R04536, EC 1.1.1.100). Catalysed by 3-oxoacyl-[acyl-carrier protein] reductase: fabG_2.
11) (3R)-3-Hydroxyoctanoyl-[acyl-carrier protein] => trans-Oct-2-enoyl-[acp]. (3R)-3-Hydroxyoctanoyl-[acyl-carrier protein] <=> trans-Oct-2-enoyl-[acp] + H2O (R04537, EC 4.2.1.59). Catalysed by 3-hydroxyacyl-[acyl-carrier-protein] dehydratase: fabZ.
12) trans-Oct-2-enoyl-[acp] => Octanoyl-[acp]. Octanoyl-[acp] + NAD+ <=> trans-Oct-2-enoyl-[acp] + NADH + H+ (R04958, EC 1.3.1.9). Catalysed by enoyl-[acyl-carrier protein] reductase / trans-2-enoyl-CoA reductase (NAD+): AQUSIP_01950.
13) Octanoyl-[acp] + Malonyl-[acyl-carrier protein] => 3-Oxodecanoyl-[acp]. Octanoyl-[acp] + Malonyl-[acyl-carrier protein] <=> 3-Oxodecanoyl-[acp] + CO2 + Acyl-carrier protein (R04960, EC 2.3.1.179). Catalysed by 3-oxoacyl-[acyl-carrier-protein] synthase II: fabF.
14) 3-Oxodecanoyl-[acp] => (3R)-3-Hydroxydecanoyl-[acyl-carrier protein]. (3R)-3-Hydroxydecanoyl-[acyl-carrier protein] + NADP+ <=> 3-Oxodecanoyl-[acp] + NADPH (R04534, EC 1.1.1.100). Catalysed by 3-oxoacyl-[acyl-carrier protein] reductase: fabG_2.
15) (3R)-3-Hydroxydecanoyl-[acyl-carrier protein] => trans-Dec-2-enoyl-[acp]. (3R)-3-Hydroxydecanoyl-[acyl-carrier protein] <=> trans-Dec-2-enoyl-[acp] + H2O (R04535, EC 4.2.1.59). Catalysed by 3-hydroxyacyl-[acyl-carrier-protein] dehydratase: fabZ.
16) trans-Dec-2-enoyl-[acp] => Decanoyl-[acp]. Decanoyl-[acp] + NAD+ <=> trans-Dec-2-enoyl-[acp] + NADH + H+ (R04961, EC 1.3.1.9). Catalysed by enoyl-[acyl-carrier protein] reductase / trans-2-enoyl-CoA reductase (NAD+): AQUSIP_01950.
17) Decanoyl-[acp] + Malonyl-[acyl-carrier protein] => 3-Oxododecanoyl-[acp]. Decanoyl-[acp] + Malonyl-[acyl-carrier protein] <=> 3-Oxododecanoyl-[acp] + CO2 + Acyl-carrier protein (R04963, EC 2.3.1.179). Catalysed by 3-oxoacyl-[acyl-carrier-protein] synthase II: fabF.
18) 3-Oxododecanoyl-[acp] => (3R)-3-Hydroxydodecanoyl-[acyl-carrier protein]. (3R)-3-Hydroxydodecanoyl-[acyl-carrier protein] + NADP+ <=> 3-Oxododecanoyl-[acp] + NADPH + H+ (R04964, EC 1.1.1.100). Catalysed by 3-oxoacyl-[acyl-carrier protein] reductase: fabG_2.
19) (3R)-3-Hydroxydodecanoyl-[acyl-carrier protein] => trans-Dodec-2-enoyl-[acp]. (3R)-3-Hydroxydodecanoyl-[acyl-carrier protein] <=> trans-Dodec-2-enoyl-[acp] + H2O (R04965, EC 4.2.1.59). Catalysed by 3-hydroxyacyl-[acyl-carrier-protein] dehydratase: fabZ.
20) trans-Dodec-2-enoyl-[acp] => Dodecanoyl-[acyl-carrier protein]. Dodecanoyl-[acyl-carrier protein] + NAD+ <=> trans-Dodec-2-enoyl-[acp] + NADH + H+ (R04724, EC 1.3.1.9). Catalysed by enoyl-[acyl-carrier protein] reductase / trans-2-enoyl-CoA reductase (NAD+): AQUSIP_01950.
21) Dodecanoyl-[acyl-carrier protein] + Malonyl-[acyl-carrier protein] => 3-Oxotetradecanoyl-[acp]. Dodecanoyl-[acyl-carrier protein] + Malonyl-[acyl-carrier protein] <=> 3-Oxotetradecanoyl-[acp] + CO2 + Acyl-carrier protein (R04726, EC 2.3.1.179). Catalysed by 3-oxoacyl-[acyl-carrier-protein] synthase II: fabF.
22) 3-Oxotetradecanoyl-[acp] => (3R)-3-Hydroxytetradecanoyl-[acyl-carrier protein]. (3R)-3-Hydroxytetradecanoyl-[acyl-carrier protein] + NADP+ <=> 3-Oxotetradecanoyl-[acp] + NADPH + H+ (R04566, EC 1.1.1.100). Catalysed by 3-oxoacyl-[acyl-carrier protein] reductase: fabG_2.
23) (3R)-3-Hydroxytetradecanoyl-[acyl-carrier protein] => trans-Tetradec-2-enoyl-[acp]. (3R)-3-Hydroxytetradecanoyl-[acyl-carrier protein] <=> trans-Tetradec-2-enoyl-[acp] + H2O (R04568, EC 4.2.1.59). Catalysed by 3-hydroxyacyl-[acyl-carrier-protein] dehydratase: fabZ.
24) trans-Tetradec-2-enoyl-[acp] => Tetradecanoyl-[acp]. Tetradecanoyl-[acp] + NAD+ <=> trans-Tetradec-2-enoyl-[acp] + NADH + H+ (R04966, EC 1.3.1.9). Catalysed by enoyl-[acyl-carrier protein] reductase / trans-2-enoyl-CoA reductase (NAD+): AQUSIP_01950.
25) Tetradecanoyl-[acp] + Malonyl-[acyl-carrier protein] => 3-Oxohexadecanoyl-[acp]. Tetradecanoyl-[acp] + Malonyl-[acyl-carrier protein] <=> 3-Oxohexadecanoyl-[acp] + CO2 + Acyl-carrier protein (R04968, EC 2.3.1.179). Catalysed by 3-oxoacyl-[acyl-carrier-protein] synthase II: fabF.
26) 3-Oxohexadecanoyl-[acp] => (3R)-3-Hydroxypalmitoyl-[acyl-carrier protein]. (3R)-3-Hydroxypalmitoyl-[acyl-carrier protein] + NADP+ <=> 3-Oxohexadecanoyl-[acp] + NADPH + H+ (R04543, EC 1.1.1.100). Catalysed by 3-oxoacyl-[acyl-carrier protein] reductase: fabG_2.
27) (3R)-3-Hydroxypalmitoyl-[acyl-carrier protein] => trans-Hexadec-2-enoyl-[acp]. (3R)-3-Hydroxypalmitoyl-[acyl-carrier protein] <=> trans-Hexadec-2-enoyl-[acp] + H2O (R04544, EC 4.2.1.59). Catalysed by 3-hydroxyacyl-[acyl-carrier-protein] dehydratase: fabZ.
28) trans-Hexadec-2-enoyl-[acp] => Hexadecanoyl-[acp]. Hexadecanoyl-[acp] + NAD+ <=> trans-Hexadec-2-enoyl-[acp] + NADH + H+ (R04969, EC 1.3.1.9). Catalysed by enoyl-[acyl-carrier protein] reductase / trans-2-enoyl-CoA reductase (NAD+): AQUSIP_01950.

Reaction sequence 2 (genes listed for only part of it):
1) Acetyl-CoA => Malonyl-CoA. ATP + Acetyl-CoA + HCO3- <=> ADP + Orthophosphate + Malonyl-CoA (R00742, EC 6.4.1.2). Catalysed by acetyl-CoA carboxylase, biotin carboxylase subunit: accC (AQUSIP_19940); acetyl-CoA carboxylase carboxyl transferase subunit alpha: accA (AQUSIP_10810); acetyl-CoA carboxylase carboxyl transferase subunit beta: accD (AQUSIP_11580); acetyl-CoA carboxylase biotin carboxyl carrier protein: accB (AQUSIP_19930).
2) Malonyl-CoA => Malonyl-[acyl-carrier protein]. Malonyl-CoA + Acyl-carrier protein <=> CoA + Malonyl-[acyl-carrier protein] (R01626, EC 2.3.1.39). Catalysed by [acyl-carrier-protein] S-malonyltransferase: fabD (AQUSIP_12210).
3) From the substrate of step 1: Acetyl-CoA => Acetyl-[acyl-carrier protein]. Reaction R01624. No gene is listed for this step.
4) Acetyl-[acyl-carrier protein] + Malonyl-[acyl-carrier protein] => Acetoacetyl-[acp]. Reaction R04355 (fabF), as in step 1 of reaction sequence 1.
  Alternative to steps 3-4: Acetyl-CoA + Malonyl-[acyl-carrier protein] => Acetoacetyl-[acp]. Acetyl-CoA + Malonyl-[acyl-carrier protein] <=> Acetoacetyl-[acp] + CoA + CO2 (R10707, EC 2.3.1.180). Catalysed by 3-oxoacyl-[acyl-carrier-protein] synthase III: fabH (AQUSIP_12220).

Reaction sequence 3 (genes listed for only part of it):
1) Palmitoyl-CoA => trans-Hexadec-2-enoyl-CoA. Palmitoyl-CoA + FAD <=> trans-Hexadec-2-enoyl-CoA + FADH2 (R01279, EC 1.3.99.-). Catalysed by acyl-CoA dehydrogenase: fadE_1 (AQUSIP_11840), fadE_2 (AQUSIP_11870).
2) trans-Hexadec-2-enoyl-CoA <=> (S)-3-Hydroxyhexadecanoyl-CoA. (S)-3-Hydroxyhexadecanoyl-CoA <=> trans-Hexadec-2-enoyl-CoA + H2O (R04738, EC 4.2.1.17). Catalysed by 3-hydroxyacyl-CoA dehydrogenase / enoyl-CoA hydratase / 3-hydroxybutyryl-CoA epimerase: fadJ (AQUSIP_11820).
3) (S)-3-Hydroxyhexadecanoyl-CoA <=> 3-Oxopalmitoyl-CoA. (S)-3-Hydroxyhexadecanoyl-CoA + NAD+ <=> 3-Oxopalmitoyl-CoA + NADH + H+ (R04737, EC 1.1.1.35). Catalysed by 3-hydroxyacyl-CoA dehydrogenase / enoyl-CoA hydratase / 3-hydroxybutyryl-CoA epimerase: fadJ.
4) 3-Oxopalmitoyl-CoA <=> Tetradecanoyl-CoA + Acetyl-CoA. Reaction R03991. No gene is listed for this step.
5) Tetradecanoyl-CoA => trans-Tetradec-2-enoyl-CoA. Tetradecanoyl-CoA + FAD <=> trans-Tetradec-2-enoyl-CoA + FADH2 (R03990, EC 1.3.99.-). Catalysed by acyl-CoA dehydrogenase: fadE_1, fadE_2.
6) trans-Tetradec-2-enoyl-CoA <=> (S)-3-Hydroxytetradecanoyl-CoA. (S)-3-Hydroxytetradecanoyl-CoA <=> trans-Tetradec-2-enoyl-CoA + H2O (R04740, EC 4.2.1.17). Catalysed by 3-hydroxyacyl-CoA dehydrogenase / enoyl-CoA hydratase / 3-hydroxybutyryl-CoA epimerase: fadJ.
7) (S)-3-Hydroxytetradecanoyl-CoA <=> 3-Oxotetradecanoyl-CoA. (S)-3-Hydroxytetradecanoyl-CoA + NAD+ <=> 3-Oxotetradecanoyl-CoA + NADH (R04739, EC 1.1.1.35). Catalysed by 3-hydroxyacyl-CoA dehydrogenase / enoyl-CoA hydratase / 3-hydroxybutyryl-CoA epimerase: fadJ.
8) 3-Oxotetradecanoyl-CoA <=> Lauroyl-CoA + Acetyl-CoA. Reaction R03858. No gene is listed for this step.
9) Lauroyl-CoA => 2-trans-Dodecenoyl-CoA. Lauroyl-CoA + FAD <=> 2-trans-Dodecenoyl-CoA + FADH2 (R03857, EC 1.3.99.-). Catalysed by acyl-CoA dehydrogenase: fadE_1, fadE_2.
10) 2-trans-Dodecenoyl-CoA <=> (S)-3-Hydroxydodecanoyl-CoA. (S)-3-Hydroxydodecanoyl-CoA <=> 2-trans-Dodecenoyl-CoA + H2O (R04170, EC 4.2.1.17). Catalysed by 3-hydroxyacyl-CoA dehydrogenase / enoyl-CoA hydratase / 3-hydroxybutyryl-CoA epimerase: fadJ.
11) (S)-3-Hydroxydodecanoyl-CoA <=> 3-Oxododecanoyl-CoA. (S)-3-Hydroxydodecanoyl-CoA + NAD+ <=> 3-Oxododecanoyl-CoA + NADH + H+ (R04741, EC 1.1.1.35). Catalysed by 3-hydroxyacyl-CoA dehydrogenase / enoyl-CoA hydratase / 3-hydroxybutyryl-CoA epimerase: fadJ.
12) 3-Oxododecanoyl-CoA <=> Decanoyl-CoA + Acetyl-CoA. Reaction R04742. No gene is listed for this step.
13) Decanoyl-CoA => trans-Dec-2-enoyl-CoA. Decanoyl-CoA + FAD <=> trans-Dec-2-enoyl-CoA + FADH2 (R04754, EC 1.3.99.-). Catalysed by acyl-CoA dehydrogenase: fadE_1, fadE_2.
14) trans-Dec-2-enoyl-CoA <=> (S)-Hydroxydecanoyl-CoA. (S)-Hydroxydecanoyl-CoA <=> trans-Dec-2-enoyl-CoA + H2O (R04744, EC 4.2.1.17). Catalysed by 3-hydroxyacyl-CoA dehydrogenase / enoyl-CoA hydratase / 3-hydroxybutyryl-CoA epimerase: fadJ.
15) (S)-Hydroxydecanoyl-CoA <=> 3-Oxodecanoyl-CoA. Reaction R04743. No gene is listed for this step.
16) 3-Oxodecanoyl-CoA <=> Octanoyl-CoA + Acetyl-CoA. Reaction R03778. No gene is listed for this step.
17) Octanoyl-CoA => trans-Oct-2-enoyl-CoA. Octanoyl-CoA + FAD <=> trans-Oct-2-enoyl-CoA + FADH2 (R03777, EC 1.3.99.-). Catalysed by acyl-CoA dehydrogenase: fadE_1, fadE_2.
18) trans-Oct-2-enoyl-CoA <=> (S)-3-Hydroxyoctanoyl-CoA. (S)-3-Hydroxyoctanoyl-CoA <=> trans-Oct-2-enoyl-CoA + H2O (R04746, EC 4.2.1.17). Catalysed by 3-hydroxyacyl-CoA dehydrogenase / enoyl-CoA hydratase / 3-hydroxybutyryl-CoA epimerase: fadJ.
19) (S)-3-Hydroxyoctanoyl-CoA <=> 3-Oxooctanoyl-CoA. (S)-3-Hydroxyoctanoyl-CoA + NAD+ <=> 3-Oxooctanoyl-CoA + NADH + H+ (R04745, EC 1.1.1.35). Catalysed by 3-hydroxyacyl-CoA dehydrogenase / enoyl-CoA hydratase / 3-hydroxybutyryl-CoA epimerase: fadJ.
20) 3-Oxooctanoyl-CoA <=> Hexanoyl-CoA + Acetyl-CoA. Reaction R04747. No gene is listed for this step.
21) Hexanoyl-CoA => trans-Hex-2-enoyl-CoA. Hexanoyl-CoA + FAD <=> trans-Hex-2-enoyl-CoA + FADH2 (R04751, EC 1.3.99.-). Catalysed by acyl-CoA dehydrogenase: fadE_1, fadE_2.
22) trans-Hex-2-enoyl-CoA <=> (S)-Hydroxyhexanoyl-CoA. (S)-Hydroxyhexanoyl-CoA <=> trans-Hex-2-enoyl-CoA + H2O (R04749, EC 4.2.1.17). Catalysed by 3-hydroxyacyl-CoA dehydrogenase / enoyl-CoA hydratase / 3-hydroxybutyryl-CoA epimerase: fadJ.
23) (S)-Hydroxyhexanoyl-CoA <=> 3-Oxohexanoyl-CoA. (S)-Hydroxyhexanoyl-CoA + NAD+ <=> 3-Oxohexanoyl-CoA + NADH + H+ (R04748, EC 1.1.1.35). Catalysed by 3-hydroxyacyl-CoA dehydrogenase / enoyl-CoA hydratase / 3-hydroxybutyryl-CoA epimerase: fadJ.
24) 3-Oxohexanoyl-CoA <=> Butanoyl-CoA + Acetyl-CoA. Acetyl-CoA + Butanoyl-CoA <=> CoA + 3-Oxohexanoyl-CoA (R01177, EC 2.3.1.9). Catalysed by acetyl-CoA C-acetyltransferase: thlA_1 (AQUSIP_11830), fadI (AQUSIP_13600), thlA_2 (AQUSIP_26240).
25) Butanoyl-CoA <=> Crotonoyl-CoA. Butanoyl-CoA + FAD <=> FADH2 + Crotonoyl-CoA (R01175, EC 1.3.99.-). Catalysed by acyl-CoA dehydrogenase: fadE_1, fadE_2.
26) Crotonoyl-CoA <=> (S)-3-Hydroxybutanoyl-CoA. (S)-3-Hydroxybutanoyl-CoA <=> Crotonoyl-CoA + H2O (R03026, EC 4.2.1.17). Catalysed by 3-hydroxyacyl-CoA dehydrogenase / enoyl-CoA hydratase / 3-hydroxybutyryl-CoA epimerase: fadJ.
27) (S)-3-Hydroxybutanoyl-CoA <=> Acetoacetyl-CoA. (S)-3-Hydroxybutanoyl-CoA + NAD+ <=> Acetoacetyl-CoA + NADH + H+ (R01975, EC 1.1.1.35). Catalysed by 3-hydroxyacyl-CoA dehydrogenase / enoyl-CoA hydratase / 3-hydroxybutyryl-CoA epimerase: fadJ.
28) Acetoacetyl-CoA <=> Acetyl-CoA. 2 Acetyl-CoA <=> CoA + Acetoacetyl-CoA (R00238, EC 2.3.1.9). Catalysed by acetyl-CoA C-acetyltransferase: thlA_1, fadI, thlA_2.

Further reactions:
  Hexadecanoic acid => Palmitoyl-CoA. ATP + Hexadecanoic acid + CoA <=> AMP + Palmitoyl-CoA + Diphosphate (R01280, EC 6.2.1.3). Catalysed by long-chain-fatty-acid---CoA ligase: fadD (AQUSIP_13670).
  Hexadecanoyl-[acp] => 3-Oxostearoyl-[acp]. Hexadecanoyl-[acp] + Malonyl-[acyl-carrier protein] <=> 3-Oxostearoyl-[acp] + Acyl-carrier protein + CO2 (R07762, EC 2.3.1.179). Catalysed by 3-oxoacyl-[acyl-carrier-protein] synthase II: fabF.
  3-Oxostearoyl-[acp] => (3R)-3-Hydroxyoctadecanoyl-[acyl-carrier protein]. 3-Oxostearoyl-[acp] + NADPH + H+ <=> (3R)-3-Hydroxyoctadecanoyl-[acyl-carrier protein] + NADP+ (R07763, EC 1.1.1.100). Catalysed by 3-oxoacyl-[acyl-carrier protein] reductase: fabG_2.
  (3R)-3-Hydroxyoctadecanoyl-[acyl-carrier protein] => (2E)-Octadecenoyl-[acp]. (3R)-3-Hydroxyoctadecanoyl-[acyl-carrier protein] <=> (2E)-Octadecenoyl-[acp] + H2O (R07764, EC 2.3.1.-, 4.2.1.-). Catalysed by 3-hydroxyacyl-[acyl-carrier-protein] dehydratase: fabZ.
  Links Stearoyl-CoA and Oleoyl-CoA. Stearoyl-CoA + 2 Ferrocytochrome b5 + Oxygen + 2 H+ <=> Oleoyl-CoA + 2 Ferricytochrome b5 + 2 H2O (R02222, EC 1.14.19.1). Catalysed by stearoyl-CoA desaturase (Delta-9 desaturase): AQUSIP_01670, AQUSIP_21640.

The pathway described above: Fatty acid metabolism - Aquicella siphonis
KEGG pathway asip01212
Class: Pathway map

Modules complete in this genome:
  beta-Oxidation, acyl-CoA synthesis (M00086)
  Fatty acid biosynthesis, initiation (M00082)
  Fatty acid biosynthesis, elongation (M00083)
